Fatty acid biosynthesis in an organism or community that the file does not name
Subsystem of ModelinRefCondition_asn_L_c (bgoli/cbmpy-dev), a genome-scale metabolic model of an organism or community that the file does not name. It holds 30 reactions.
The model file names no subsystems; reactions are grouped by the subsystem or pathway that their identifiers have in BiGG, VMH, KEGG or MetaCyc, so a group may be only a fragment of its pathway.

reaction | equation | compartment | EC | gene rule | PMID
DES_9: stearoyl-CoA desaturase (delta-9 desaturase) | 2 H+ + O2 + Octadecanoyl-ACP (n-C18_0ACP) + 2 Reduced ferredoxin => 2 H2O + cis-octadec-9-enoyl-[acyl-carrier protein] (n-C18_1) + 2 Oxidized ferredoxin | cytosol | - | - | -
G3PAT181_9: glycerol-3-phosphate acyltransferase (C18_1) | cis-octadec-9-enoyl-[acyl-carrier protein] (n-C18_1) + Glycerol 3-phosphate => acyl carrier protein + 1-octadec-9-enoyl-sn-glycerol 3-phosphate | cytosol | - | - | -
AGPAT181_9: 1-octadec-enoyl-sn-glycerol 3-phosphate O-acyltransferase (n-C18_1) | 1-octadec-9-enoyl-sn-glycerol 3-phosphate + cis-octadec-9-enoyl-[acyl-carrier protein] (n-C18_1) => acyl carrier protein + 1,2-dioctadec-9-enoyl-sn-glycerol 3-phosphate | cytosol | - | - | -
DASYN181_9: CDP-diacylglycerol synthetase (n-C18_1) | H+ + 1,2-dioctadec-9-enoyl-sn-glycerol 3-phosphate + CTP => Diphosphate + CDP-1,2-dioctadec-9-enoylglycerol | cytosol | - | - | -
PGSA181_9: Phosphatidylglycerol synthase (n-C18_1) | CDP-1,2-dioctadec-9-enoylglycerol + Glycerol 3-phosphate => H+ + CMP + Phosphatidylglycerophosphate (dioctadec-9-enoyl, n-C18_1) | cytosol | - | - | -
PGPP181_9: phosphatidylglycerol phosphate phosphatase (n-C18_1) | H2O + Phosphatidylglycerophosphate (dioctadec-9-enoyl, n-C18_1) => Phosphate + Phosphatidylglycerol (dioctadec-9-enoyl, n-C18_1) | cytosol | - | - | -
DES_12: stearoyl-CoA desaturase (delta-12 desaturase) | 2 H+ + O2 + cis-octadec-9-enoyl-[acyl-carrier protein] (n-C18_1) + 2 Reduced ferredoxin => 2 H2O + linoleoyl-ACP (n-C18_2ACP) + 2 Oxidized ferredoxin | cytosol | - | - | -
DES_6B: stearoyl-CoA desaturase (delta-6 desaturase) | 2 H+ + O2 + linoleoyl-ACP (n-C18_2ACP) + 2 Reduced ferredoxin => 2 H2O + G-linolenoilACP + 2 Oxidized ferredoxin | cytosol | - | - | -
AGPAT183_6_9_12: 1-octadec-enoyl-sn-glycerol 3-phosphate O-acyltransferase (n-C18_3) | 1-octadec-6-9-12trienoyl-sn-glycerol 3-phosphate + G-linolenoilACP => acyl carrier protein + 1,2-dioctadec-6-9-12-trienoyl-sn-glycerol 3-phosphate | cytosol | - | - | -
DASYN183_6_9_12: CDP-diacylglycerol synthetase (n-C18_3) | H+ + 1,2-dioctadec-6-9-12-trienoyl-sn-glycerol 3-phosphate + CTP => Diphosphate + CDP-1,2-dioctadec-6-9-12-trienoylglycerol | cytosol | - | - | -
PGSA183_6_9_12: Phosphatidylglycerol synthase (n-C18_3) | CDP-1,2-dioctadec-6-9-12-trienoylglycerol + Glycerol 3-phosphate => H+ + CMP + Phosphatidylglycerophosphate (dioctadec-6-9-12-trienoyl, n-C18_3) | cytosol | - | - | -
PGPP183_6_9_12: phosphatidylglycerol phosphate phosphatase (n-C18_3) | H2O + Phosphatidylglycerophosphate (dioctadec-6-9-12-trienoyl, n-C18_3) => Phosphate + Phosphatidylglycerol (dioctadec-6-9-12-trienoyl, n-C18_3) | cytosol | - | - | -
G3PAT184_6_9_12_15: glycerol-3-phosphate acyltransferase (C18_4) | G-linolenoilACP + Glycerol 3-phosphate => acyl carrier protein + 1-octadec-6-9-12trienoyl-sn-glycerol 3-phosphate | cytosol | - | - | -
AGPAT182_9_12: 1-octadec-enoyl-sn-glycerol 3-phosphate O-acyltransferase (n-C18_2) | 1-octadec-9-12-dienoyl-sn-glycerol 3-phosphate + linoleoyl-ACP (n-C18_2ACP) => acyl carrier protein + 1,2-dioctadec-9-12-dienoyl-sn-glycerol 3-phosphate | cytosol | - | - | -
DASYN182_9_12: CDP-diacylglycerol synthetase (n-C18_2) | H+ + 1,2-dioctadec-9-12-dienoyl-sn-glycerol 3-phosphate + CTP => Diphosphate + CDP-1,2-dioctadec-9-12-dienoylglycerol | cytosol | - | - | -
PGSA182_9_12: Phosphatidylglycerol synthase (n-C18_2) | CDP-1,2-dioctadec-9-12-dienoylglycerol + Glycerol 3-phosphate => H+ + CMP + Phosphatidylglycerophosphate (dioctadec-9-12-dienoyl, n-C18_2) | cytosol | - | - | -
PGPP182_9_12: phosphatidylglycerol phosphate phosphatase (n-C18_2) | H2O + Phosphatidylglycerophosphate (dioctadec-9-12-dienoyl, n-C18_2) => Phosphate + Phosphatidylglycerol (dioctadec-9-12-dienoyl, n-C18_2) | cytosol | - | - | -
DES_15: stearoyl-CoA desaturase (delta-15 desaturase) | 2 H+ + O2 + linoleoyl-ACP (n-C18_2ACP) + 2 Reduced ferredoxin => 2 H2O + 2 Oxidized ferredoxin + A-lineloyl-ACP (n-C18_3ACP) | cytosol | - | - | -
G3PAT183_9_12_15: glycerol-3-phosphate acyltransferase (C18_3) | A-lineloyl-ACP (n-C18_3ACP) + Glycerol 3-phosphate => acyl carrier protein + 1-octadec-9-12-15-trienoyl-sn-glycerol 3-phosphate | cytosol | - | - | -
AGPAT183_9_12_15: 1-octadec-enoyl-sn-glycerol 3-phosphate O-acyltransferase (n-C18_3) | A-lineloyl-ACP (n-C18_3ACP) + 1-octadec-9-12-15-trienoyl-sn-glycerol 3-phosphate => acyl carrier protein + 1,2-dioctadec-9-12-15-trienoyl-sn-glycerol 3-phosphate | cytosol | - | - | -
DASYN183_9_12_15: CDP-diacylglycerol synthetase (n-C18_3) | H+ + 1,2-dioctadec-9-12-15-trienoyl-sn-glycerol 3-phosphate + CTP => Diphosphate + CDP-1,2-dioctadec-9-12-15-trienoylglycerol | cytosol | - | - | -
PGSA183_9_12_15: Phosphatidylglycerol synthase (n-C18_3) | CDP-1,2-dioctadec-9-12-15-trienoylglycerol + Glycerol 3-phosphate => H+ + CMP + Phosphatidylglycerophosphate (dioctadec-9-12-15-trienoyl, n-C18_3) | cytosol | - | - | -
PGPP183_9_12_15: phosphatidylglycerol phosphate phosphatase (n-C18_3) | H2O + Phosphatidylglycerophosphate (dioctadec-9-12-15-trienoyl, n-C18_3) => Phosphate + Phosphatidylglycerol (dioctadec-9-12-15-trienoyl, n-C18_3) | cytosol | - | - | -
DES_6: stearoyl-CoA desaturase (delta-6 desaturase) | 2 H+ + O2 + 2 Reduced ferredoxin + A-lineloyl-ACP (n-C18_3ACP) => 2 H2O + OctadecatetraenoilACP + 2 Oxidized ferredoxin | cytosol | - | - | -
G3PAT183_6_9_12: glycerol-3-phosphate acyltransferase (C18_3) | OctadecatetraenoilACP + Glycerol 3-phosphate => acyl carrier protein + 1-octadec-6-9-12-15-tetraenoyl-sn-glycerol 3-phosphate | cytosol | - | - | -
AGPAT184_6_9_12_15: 1-octadec-enoyl-sn-glycerol 3-phosphate O-acyltransferase (n-C18_4) | 1-octadec-6-9-12-15-tetraenoyl-sn-glycerol 3-phosphate + OctadecatetraenoilACP => acyl carrier protein + 1,2-dioctadec-6-9-12-15-tetraenoyl-sn-glycerol 3-phosphate | cytosol | - | - | -
DASYN184_6_9_12_15: CDP-diacylglycerol synthetase (n-C18_4) | H+ + 1,2-dioctadec-6-9-12-15-tetraenoyl-sn-glycerol 3-phosphate + CTP => Diphosphate + CDP-1,2-dioctadec-6-9-12-15-tetraenoylglycerol | cytosol | - | - | -
PGSA184_6_9_12_15: Phosphatidylglycerol synthase (n-C18_4) | CDP-1,2-dioctadec-6-9-12-15-tetraenoylglycerol + Glycerol 3-phosphate => H+ + CMP + Phosphatidylglycerophosphate (dioctadec-6-9-12-15-tetraenoyl, n-C18_4) | cytosol | - | - | -
PGPP184_6_9_12_15: phosphatidylglycerol phosphate phosphatase (n-C18_4) | H2O + Phosphatidylglycerophosphate (dioctadec-6-9-12-15-tetraenoyl, n-C18_4) => Phosphate + Phosphatidylglycerol (dioctadec-6-9-12-15-tetraenoyl, n-C18_4) | cytosol | - | - | -
G3PAT182_9_12: glycerol-3-phosphate acyltransferase (C18_2) | linoleoyl-ACP (n-C18_2ACP) + Glycerol 3-phosphate => acyl carrier protein + 1-octadec-9-12-dienoyl-sn-glycerol 3-phosphate | cytosol | - | - | -